Nucleotide Salvage Pathway in an organism or community that the file does not name
Subsystem of agita_genomic (mishakula-group/Dechloromonas_agitata_GSM), a genome-scale metabolic model of an organism or community that the file does not name. It holds 57 reactions and 18 genes.
The model file names no subsystems; reactions are grouped by the subsystem or pathway that their identifiers have in BiGG, VMH, KEGG or MetaCyc, so a group may be only a fragment of its pathway.

1. ATP:AMP phosphotransferase (agitata_ADK1_agitata_c), EC 2.7.4.3
   AMP0 [agitata_c] + ATP0 [agitata_c] + H+0 [agitata_c] + 0.01 agitata_ADK1_agitata_c upper bound [fraction_reaction] ⇌ 2 ADP0 [agitata_c] + 0.01 agitata_ADK1_agitata_c lower bound [fraction_reaction]
   Genes: agitata_NZ_KI912532_1_3550922_3550275

2. ATP:UDP phosphotransferase (agitata_NDPK2_agitata_c), EC 2.7.4.6
   ATP0 [agitata_c] + UDP0 [agitata_c] + 0.01 agitata_NDPK2_agitata_c upper bound [fraction_reaction] ⇌ ADP0 [agitata_c] + UTP0 [agitata_c] + 0.01 agitata_NDPK2_agitata_c lower bound [fraction_reaction]
   Genes: agitata_NZ_KI912532_1_2132336_2132755

3. ATP:UMP phosphotransferase (agitata_UMPK_agitata_c), EC 2.7.4.22, 2.7.4.14, 2.7.4.5
   ATP0 [agitata_c] + H+0 [agitata_c] + UMP0 [agitata_c] + 0.01 agitata_UMPK_agitata_c upper bound [fraction_reaction] ⇌ ADP0 [agitata_c] + UDP0 [agitata_c] + 0.01 agitata_UMPK_agitata_c lower bound [fraction_reaction]
   Genes: agitata_NZ_KI912532_1_2848238_2847531 or agitata_NZ_KI912532_1_3307739_3307098

4. ATP:GMP phosphotransferase (agitata_GK1_agitata_c), EC 2.7.4.8
   ATP0 [agitata_c] + GMP0 [agitata_c] + H+0 [agitata_c] + 0.01 agitata_GK1_agitata_c upper bound [fraction_reaction] ⇌ ADP0 [agitata_c] + GDP0 [agitata_c] + 0.01 agitata_GK1_agitata_c lower bound [fraction_reaction]
   Genes: agitata_NZ_KI912532_1_1263526_1264131

5. ATP:CDP phosphotransferase (agitata_NDPK3_agitata_c), EC 2.7.4.6
   ATP0 [agitata_c] + CDP0 [agitata_c] + 0.01 agitata_NDPK3_agitata_c upper bound [fraction_reaction] ⇌ ADP0 [agitata_c] + CTP0 [agitata_c] + 0.01 agitata_NDPK3_agitata_c lower bound [fraction_reaction]
   Genes: agitata_NZ_KI912532_1_2132336_2132755

6. ATP:dADP phosphotransferase (agitata_NDPK8_agitata_c), EC 2.7.4.6
   ATP0 [agitata_c] + dADP0 [agitata_c] + 0.01 agitata_NDPK8_agitata_c upper bound [fraction_reaction] ⇌ ADP0 [agitata_c] + dATP0 [agitata_c] + 0.01 agitata_NDPK8_agitata_c lower bound [fraction_reaction]
   Genes: agitata_NZ_KI912532_1_2132336_2132755

7. ATP:dCMP phosphotransferase (agitata_CYTK2_agitata_c), EC 2.7.4.22, 2.7.4.14, 2.7.4.5
   ATP0 [agitata_c] + dCMP0 [agitata_c] + H+0 [agitata_c] + 0.01 agitata_CYTK2_agitata_c upper bound [fraction_reaction] ⇌ ADP0 [agitata_c] + dCDP0 [agitata_c] + 0.01 agitata_CYTK2_agitata_c lower bound [fraction_reaction]
   Genes: agitata_NZ_KI912532_1_2848238_2847531 or agitata_NZ_KI912532_1_3307739_3307098

8. ATP:dGMP phosphotransferase (agitata_DGK1_agitata_c), EC 2.7.4.8
   ATP0 [agitata_c] + dGMP0 [agitata_c] + H+0 [agitata_c] + 0.01 agitata_DGK1_agitata_c upper bound [fraction_reaction] ⇌ ADP0 [agitata_c] + dGDP0 [agitata_c] + 0.01 agitata_DGK1_agitata_c lower bound [fraction_reaction]
   Genes: agitata_NZ_KI912532_1_1263526_1264131 or agitata_NZ_KI912532_1_2754428_2753820

9. ATP:dTDP phosphotransferase (agitata_NDPK4_agitata_c), EC 2.7.4.6
   ATP0 [agitata_c] + dTDP0 [agitata_c] + 0.01 agitata_NDPK4_agitata_c upper bound [fraction_reaction] ⇌ ADP0 [agitata_c] + TTP0 [agitata_c] + 0.01 agitata_NDPK4_agitata_c lower bound [fraction_reaction]
   Genes: agitata_NZ_KI912532_1_2132336_2132755

10. ATP:dTMP phosphotransferase (agitata_DTMPK_agitata_c), EC 2.7.4.12, 2.7.4.13, 2.7.4.9
   ATP0 [agitata_c] + dTMP0 [agitata_c] + H+0 [agitata_c] + 0.01 agitata_DTMPK_agitata_c upper bound [fraction_reaction] ⇌ ADP0 [agitata_c] + dTDP0 [agitata_c] + 0.01 agitata_DTMPK_agitata_c lower bound [fraction_reaction]
   Genes: agitata_NZ_KI912532_1_1263520_1264131 or agitata_NZ_KI912532_1_2754428_2753820

11. ATP:dCDP phosphotransferase (agitata_NDPK7_agitata_c), EC 2.7.4.6
   ATP0 [agitata_c] + dCDP0 [agitata_c] + 0.01 agitata_NDPK7_agitata_c upper bound [fraction_reaction] ⇌ ADP0 [agitata_c] + dCTP0 [agitata_c] + 0.01 agitata_NDPK7_agitata_c lower bound [fraction_reaction]
   Genes: agitata_NZ_KI912532_1_2132336_2132755

12. ATP:dUDP phosphotransferase (agitata_NDPK6_agitata_c), EC 2.7.4.6
   ATP0 [agitata_c] + dUDP0 [agitata_c] + 0.01 agitata_NDPK6_agitata_c upper bound [fraction_reaction] ⇌ ADP0 [agitata_c] + dUTP0 [agitata_c] + 0.01 agitata_NDPK6_agitata_c lower bound [fraction_reaction]
   Genes: agitata_NZ_KI912532_1_2132336_2132755

13. 2'-Deoxyadenosine 5'-diphosphate:oxidized-thioredoxin 2'-oxidoreductase (agitata_RNDR1_agitata_c), EC 1.17.4.1
   ADP0 [agitata_c] + trdrd0 [agitata_c] + 0.01 agitata_RNDR1_agitata_c upper bound [fraction_reaction] → dADP0 [agitata_c] + H2O0 [agitata_c] + trdox0 [agitata_c]
   Genes: agitata_NZ_KI912532_1_3023472_3026126 and agitata_NZ_KI912532_1_3027192_3028181

14. Adenosine 5'-monophosphate phosphohydrolase (agitata_NTD7_agitata_c), EC 3.1.3.5
   AMP0 [agitata_c] + H2O0 [agitata_c] + 0.01 agitata_NTD7_agitata_c upper bound [fraction_reaction] → Adenosine0 [agitata_c] + Phosphate0 [agitata_c]
   Genes: agitata_NZ_KI912532_1_2383182_2383916

15. Adenosine aminohydrolase (agitata_ADA_agitata_c), EC 3.5.4.4
   Adenosine0 [agitata_c] + H2O0 [agitata_c] + H+0 [agitata_c] + 0.01 agitata_ADA_agitata_c upper bound [fraction_reaction] → Inosine0 [agitata_c] + NH30 [agitata_c]
   Genes: agitata_NZ_KI912532_1_2317037_2317753

16. inosine:phosphate alpha-D-ribosyltransferase (agitata_PUNP5_agitata_c), EC 2.4.2.1
   Inosine0 [agitata_c] + Phosphate0 [agitata_c] + 0.01 agitata_PUNP5_agitata_c upper bound [fraction_reaction] ⇌ HYXN0 [agitata_c] + Ribose 1-phosphate0 [agitata_c] + 0.01 agitata_PUNP5_agitata_c lower bound [fraction_reaction]
   Genes: agitata_NZ_KI912532_1_2317037_2317753

17. IMP:diphosphate phospho-D-ribosyltransferase (agitata_HXPRT_agitata_c), EC 2.4.2.8
   HYXN0 [agitata_c] + PRPP0 [agitata_c] + 0.01 agitata_HXPRT_agitata_c lower bound [fraction_reaction] → H+0 [agitata_c] + IMP0 [agitata_c] + PPi0 [agitata_c]

18. ATP:CMP phosphotransferase (agitata_CYTK1_agitata_c), EC 2.7.4.22, 2.7.4.14, 2.7.4.5
   ATP0 [agitata_c] + CMP0 [agitata_c] + H+0 [agitata_c] + 0.01 agitata_CYTK1_agitata_c upper bound [fraction_reaction] → ADP0 [agitata_c] + CDP0 [agitata_c]
   Genes: agitata_NZ_KI912532_1_2848238_2847531 or agitata_NZ_KI912532_1_3307739_3307098

19. CTP:pyruvate 2-O-phosphotransferase (agitata_PYK4_agitata_c), EC 2.7.1.40
   CDP0 [agitata_c] + H+0 [agitata_c] + Phosphoenolpyruvate0 [agitata_c] + 0.01 agitata_PYK4_agitata_c lower bound [fraction_reaction] → CTP0 [agitata_c] + Pyruvate0 [agitata_c]
   Genes: agitata_NZ_KI912532_1_320533_321948

20. CTP phosphohydrolase (agitata_NTP5_agitata_c), EC 3.6.1.15
   CTP0 [agitata_c] + H2O0 [agitata_c] + 0.01 agitata_NTP5_agitata_c upper bound [fraction_reaction] → CDP0 [agitata_c] + H+0 [agitata_c] + Phosphate0 [agitata_c]

21. 2'-Deoxycytidine diphosphate:oxidized-thioredoxin 2'-oxidoreductase (agitata_RNDR3_agitata_c), EC 1.17.4.1
   CDP0 [agitata_c] + trdrd0 [agitata_c] + 0.01 agitata_RNDR3_agitata_c lower bound [fraction_reaction] → dCDP0 [agitata_c] + H2O0 [agitata_c] + trdox0 [agitata_c]
   Genes: agitata_NZ_KI912532_1_3023472_3026126 and agitata_NZ_KI912532_1_3027192_3028181

22. GTP phosphohydrolase (agitata_NTP3_agitata_c), EC 3.6.1.15
   GTP0 [agitata_c] + H2O0 [agitata_c] + 0.01 agitata_NTP3_agitata_c upper bound [fraction_reaction] → GDP0 [agitata_c] + H+0 [agitata_c] + Phosphate0 [agitata_c]

23. 2'-Deoxyguanosine 5'-diphosphate:oxidized-thioredoxin 2'-oxidoreductase (agitata_RNDR2_agitata_c), EC 1.17.4.1
   GDP0 [agitata_c] + trdrd0 [agitata_c] + 0.01 agitata_RNDR2_agitata_c upper bound [fraction_reaction] → dGDP0 [agitata_c] + H2O0 [agitata_c] + trdox0 [agitata_c]
   Genes: agitata_NZ_KI912532_1_3023472_3026126 and agitata_NZ_KI912532_1_3027192_3028181

24. GTP diphosphohydrolase (diphosphate-forming) (agitata_NTPP2_agitata_c), EC 3.6.1.9, 3.6.1.12, 3.6.1.65
   GTP0 [agitata_c] + H2O0 [agitata_c] + 0.01 agitata_NTPP2_agitata_c upper bound [fraction_reaction] → GMP0 [agitata_c] + 2 H+0 [agitata_c] + PPi0 [agitata_c]
   Genes: agitata_NZ_KI912532_1_3502391_3501948 or agitata_NZ_KI912532_1_676148_675546

25. UTP:pyruvate 2-O-phosphotransferase (agitata_PYK2_agitata_c), EC 2.7.1.40
   H+0 [agitata_c] + Phosphoenolpyruvate0 [agitata_c] + UDP0 [agitata_c] + 0.01 agitata_PYK2_agitata_c lower bound [fraction_reaction] → Pyruvate0 [agitata_c] + UTP0 [agitata_c]
   Genes: agitata_NZ_KI912532_1_320533_321948

26. Uridine triphosphate pyrophosphohydrolase (agitata_NTPP8_agitata_c), EC 3.6.1.9, 3.6.1.12, 3.6.1.65
   H2O0 [agitata_c] + UTP0 [agitata_c] + 0.01 agitata_NTPP8_agitata_c upper bound [fraction_reaction] → 2 H+0 [agitata_c] + PPi0 [agitata_c] + UMP0 [agitata_c]
   Genes: agitata_NZ_KI912532_1_3502391_3501948 or agitata_NZ_KI912532_1_676148_675546

27. Adenine aminohydrolase (agitata_ADD_agitata_c), EC 3.5.4.2
   Adenine0 [agitata_c] + H2O0 [agitata_c] + H+0 [agitata_c] + 0.01 agitata_ADD_agitata_c upper bound [fraction_reaction] → HYXN0 [agitata_c] + NH30 [agitata_c]
   Genes: agitata_NZ_KI912532_1_3040148_3041749

28. Deoxyinosine:orthophosphate ribosyltransferase (agitata_PUNP6_agitata_c), EC 2.4.2.1
   Deoxyinosine0 [agitata_c] + Phosphate0 [agitata_c] + 0.01 agitata_PUNP6_agitata_c upper bound [fraction_reaction] ⇌ deoxyribose-1-phosphate0 [agitata_c] + HYXN0 [agitata_c] + 0.01 agitata_PUNP6_agitata_c lower bound [fraction_reaction]
   Genes: agitata_NZ_KI912532_1_2083391_2083699 or agitata_NZ_KI912532_1_2317037_2317753

29. thymidine:phosphate deoxy-alpha-D-ribosyltransferase (agitata_TMDPP_agitata_c), EC 2.4.2.2, 2.4.2.4
   Phosphate0 [agitata_c] + Thymidine0 [agitata_c] + 0.01 agitata_TMDPP_agitata_c upper bound [fraction_reaction] ⇌ deoxyribose-1-phosphate0 [agitata_c] + Thymine0 [agitata_c] + 0.01 agitata_TMDPP_agitata_c lower bound [fraction_reaction]
   Genes: agitata_NZ_KI912532_1_2083391_2083699

30. Deoxyguanosine:orthophosphate ribosyltransferase (agitata_PUNP4_agitata_c), EC 2.4.2.1
   Deoxyguanosine0 [agitata_c] + Phosphate0 [agitata_c] + 0.01 agitata_PUNP4_agitata_c upper bound [fraction_reaction] ⇌ deoxyribose-1-phosphate0 [agitata_c] + Guanine0 [agitata_c] + 0.01 agitata_PUNP4_agitata_c lower bound [fraction_reaction]
   Genes: agitata_NZ_KI912532_1_2083391_2083699 or agitata_NZ_KI912532_1_2317037_2317753

31. deoxyuridine:orthophosphate 2-deoxy-D-ribosyltransferase (agitata_DURIPP_agitata_c), EC 2.4.2.1
   Deoxyuridine0 [agitata_c] + Phosphate0 [agitata_c] + 0.01 agitata_DURIPP_agitata_c upper bound [fraction_reaction] ⇌ deoxyribose-1-phosphate0 [agitata_c] + Uracil0 [agitata_c] + 0.01 agitata_DURIPP_agitata_c lower bound [fraction_reaction]
   Genes: agitata_NZ_KI912532_1_2083391_2083699 or agitata_NZ_KI912532_1_2317037_2317753

32. Deoxyadenosine:orthophosphate ribosyltransferase (agitata_PUNP2_agitata_c), EC 2.4.2.1
   Deoxyadenosine0 [agitata_c] + Phosphate0 [agitata_c] + 0.01 agitata_PUNP2_agitata_c upper bound [fraction_reaction] ⇌ deoxyribose-1-phosphate0 [agitata_c] + Adenine0 [agitata_c] + 0.01 agitata_PUNP2_agitata_c lower bound [fraction_reaction]
   Genes: agitata_NZ_KI912532_1_2317037_2317753

33. AMP:diphosphate phospho-D-ribosyltransferase (agitata_ADPT_agitata_c), EC 2.4.2.8
   Adenine0 [agitata_c] + PRPP0 [agitata_c] + 0.01 agitata_ADPT_agitata_c lower bound [fraction_reaction] → AMP0 [agitata_c] + H+0 [agitata_c] + PPi0 [agitata_c]

34. dCTP aminohydrolase (agitata_DCTPD_agitata_c), EC 3.5.4.13
   dCTP0 [agitata_c] + H2O0 [agitata_c] + H+0 [agitata_c] + 0.01 agitata_DCTPD_agitata_c upper bound [fraction_reaction] → dUTP0 [agitata_c] + NH30 [agitata_c]
   Genes: agitata_NZ_KI912532_1_1496847_1497407

35. dUTP nucleotidohydrolase (agitata_DUTPDP_agitata_c), EC 3.6.1.9, 3.6.1.12, 3.6.1.65
   dUTP0 [agitata_c] + H2O0 [agitata_c] + 0.01 agitata_DUTPDP_agitata_c upper bound [fraction_reaction] → dUMP0 [agitata_c] + 2 H+0 [agitata_c] + PPi0 [agitata_c]
   Genes: agitata_NZ_KI912532_1_3502391_3501948 or agitata_NZ_KI912532_1_676148_675546

36. 5,10-Methylenetetrahydrofolate:dUMP C-methyltransferase (agitata_TMDS_agitata_c), EC 2.1.1.45
   dUMP0 [agitata_c] + 5-10-Methylenetetrahydrofolate0 [agitata_c] + 0.01 agitata_TMDS_agitata_c upper bound [fraction_reaction] → Dihydrofolate0 [agitata_c] + dTMP0 [agitata_c]
   Genes: agitata_NZ_KI912532_1_1518972_1518181

37. Thymidylate 5'-phosphohydrolase (agitata_NTD5_agitata_c), EC 3.1.3.5
   dTMP0 [agitata_c] + H2O0 [agitata_c] + 0.01 agitata_NTD5_agitata_c upper bound [fraction_reaction] → Phosphate0 [agitata_c] + Thymidine0 [agitata_c]
   Genes: agitata_NZ_KI912532_1_2383182_2383916

38. Adenosine:phosphate alpha-D-ribosyltransferase (agitata_PUNP1_agitata_c), EC 2.4.2.1
   Adenosine0 [agitata_c] + Phosphate0 [agitata_c] + 0.01 agitata_PUNP1_agitata_c upper bound [fraction_reaction] ⇌ Adenine0 [agitata_c] + Ribose 1-phosphate0 [agitata_c] + 0.01 agitata_PUNP1_agitata_c lower bound [fraction_reaction]
   Genes: agitata_NZ_KI912532_1_2317037_2317753

39. Uridine:phosphate alpha-D-ribosyltransferase (agitata_PYNP2r_agitata_c), EC 2.4.2.2, 2.4.2.3
   Phosphate0 [agitata_c] + Uridine0 [agitata_c] + 0.01 agitata_PYNP2r_agitata_c upper bound [fraction_reaction] ⇌ Ribose 1-phosphate0 [agitata_c] + Uracil0 [agitata_c] + 0.01 agitata_PYNP2r_agitata_c lower bound [fraction_reaction]
   Genes: agitata_NZ_KI912532_1_2083391_2083699

40. guanosine:phosphate alpha-D-ribosyltransferase (agitata_PUNP3_agitata_c), EC 2.4.2.1
   Guanosine0 [agitata_c] + Phosphate0 [agitata_c] + 0.01 agitata_PUNP3_agitata_c upper bound [fraction_reaction] ⇌ Guanine0 [agitata_c] + Ribose 1-phosphate0 [agitata_c] + 0.01 agitata_PUNP3_agitata_c lower bound [fraction_reaction]
   Genes: agitata_NZ_KI912532_1_2317037_2317753

41. Xanthosine:orthophosphate ribosyltransferase (agitata_PUNP7_agitata_c), EC 2.4.2.1
   Phosphate0 [agitata_c] + Xanthosine0 [agitata_c] + 0.01 agitata_PUNP7_agitata_c upper bound [fraction_reaction] → Ribose 1-phosphate0 [agitata_c] + XAN0 [agitata_c]
   Genes: agitata_NZ_KI912532_1_2317037_2317753

42. XMP:pyrophosphate phosphoribosyltransferase (agitata_XPPT_agitata_c), EC 2.4.2.8
   PRPP0 [agitata_c] + XAN0 [agitata_c] + 0.01 agitata_XPPT_agitata_c lower bound [fraction_reaction] → H+0 [agitata_c] + PPi0 [agitata_c] + XMP0 [agitata_c]

43. Deoxyadenosine aminohydrolase (agitata_DADA_agitata_c), EC 3.5.4.4
   Deoxyadenosine0 [agitata_c] + H2O0 [agitata_c] + H+0 [agitata_c] + 0.01 agitata_DADA_agitata_c upper bound [fraction_reaction] → Deoxyinosine0 [agitata_c] + NH30 [agitata_c]
   Genes: agitata_NZ_KI912532_1_2317037_2317753

44. Xanthosine 5'-phosphate phosphohydrolase (agitata_NTD10_agitata_c), EC 3.1.3.5
   H2O0 [agitata_c] + XMP0 [agitata_c] + 0.01 agitata_NTD10_agitata_c upper bound [fraction_reaction] → Phosphate0 [agitata_c] + Xanthosine0 [agitata_c]
   Genes: agitata_NZ_KI912532_1_2383182_2383916

45. 2'-Deoxyuridine 5'-monophosphate phosphohydrolase (agitata_NTD1_agitata_c), EC 3.1.3.5
   dUMP0 [agitata_c] + H2O0 [agitata_c] + 0.01 agitata_NTD1_agitata_c upper bound [fraction_reaction] → Deoxyuridine0 [agitata_c] + Phosphate0 [agitata_c]
   Genes: agitata_NZ_KI912532_1_2383182_2383916

46. Uridine 5'-monophosphate phosphohydrolase (agitata_NTD2_agitata_c), EC 3.1.3.5
   H2O0 [agitata_c] + UMP0 [agitata_c] + 0.01 agitata_NTD2_agitata_c upper bound [fraction_reaction] → Phosphate0 [agitata_c] + Uridine0 [agitata_c]
   Genes: agitata_NZ_KI912532_1_2383182_2383916

47. Cytidine-5'-monophosphate phosphohydrolase (agitata_NTD4_agitata_c), EC 3.1.3.5
   CMP0 [agitata_c] + H2O0 [agitata_c] + 0.01 agitata_NTD4_agitata_c upper bound [fraction_reaction] → Cytidine0 [agitata_c] + Phosphate0 [agitata_c]
   Genes: agitata_NZ_KI912532_1_2383182_2383916

48. ITP phosphohydrolase (agitata_ITPA_agitata_c), EC 3.6.1.15
   H2O0 [agitata_c] + ITP0 [agitata_c] + 0.01 agitata_ITPA_agitata_c upper bound [fraction_reaction] → H+0 [agitata_c] + IDP0 [agitata_c] + Phosphate0 [agitata_c]

49. Inosine 5'-triphosphate pyrophosphohydrolase (agitata_NTPP9_agitata_c), EC 3.6.1.9, 3.6.1.12, 3.6.1.65
   H2O0 [agitata_c] + ITP0 [agitata_c] + 0.01 agitata_NTPP9_agitata_c upper bound [fraction_reaction] → 2 H+0 [agitata_c] + IMP0 [agitata_c] + PPi0 [agitata_c]
   Genes: agitata_NZ_KI912532_1_3502391_3501948 or agitata_NZ_KI912532_1_676148_675546

50. Inosine 5'-monophosphate phosphohydrolase (agitata_NTD11_agitata_c), EC 3.1.3.5
   H2O0 [agitata_c] + IMP0 [agitata_c] + 0.01 agitata_NTD11_agitata_c upper bound [fraction_reaction] → Inosine0 [agitata_c] + Phosphate0 [agitata_c]
   Genes: agitata_NZ_KI912532_1_2383182_2383916

51. 2'-Deoxyguanosine 5'-triphosphate diphosphohydrolase (agitata_NTPP1_agitata_c), EC 3.6.1.9, 3.6.1.12, 3.6.1.65
   dGTP0 [agitata_c] + H2O0 [agitata_c] + 0.01 agitata_NTPP1_agitata_c upper bound [fraction_reaction] → dGMP0 [agitata_c] + 2 H+0 [agitata_c] + PPi0 [agitata_c]
   Genes: agitata_NZ_KI912532_1_3502391_3501948 or agitata_NZ_KI912532_1_676148_675546

52. 2'-Deoxyguanosine 5'-monophosphate phosphohydrolase (agitata_NTD8_agitata_c), EC 3.1.3.5
   dGMP0 [agitata_c] + H2O0 [agitata_c] + 0.01 agitata_NTD8_agitata_c upper bound [fraction_reaction] → Deoxyguanosine0 [agitata_c] + Phosphate0 [agitata_c]
   Genes: agitata_NZ_KI912532_1_2383182_2383916

53. 2'-Deoxyadenosine 5'-monophosphate phosphohydrolase (agitata_NTD6_agitata_c), EC 3.1.3.5
   dAMP0 [agitata_c] + H2O0 [agitata_c] + 0.01 agitata_NTD6_agitata_c upper bound [fraction_reaction] → Deoxyadenosine0 [agitata_c] + Phosphate0 [agitata_c]
   Genes: agitata_NZ_KI912532_1_2383182_2383916

54. XTP pyrophosphohydrolase (agitata_NTPP11_agitata_c), EC 3.6.1.9, 3.6.1.12, 3.6.1.65
   H2O0 [agitata_c] + XTP0 [agitata_c] + 0.01 agitata_NTPP11_agitata_c upper bound [fraction_reaction] → 2 H+0 [agitata_c] + PPi0 [agitata_c] + XMP0 [agitata_c]
   Genes: agitata_NZ_KI912532_1_3502391_3501948 or agitata_NZ_KI912532_1_676148_675546

55. 2'-Deoxyinosine-5'-triphosphate pyrophosphohydrolase (agitata_NTPP10_agitata_c), EC 3.6.1.9, 3.6.1.12, 3.6.1.65
   dITP0 [agitata_c] + H2O0 [agitata_c] + 0.01 agitata_NTPP10_agitata_c upper bound [fraction_reaction] → dIMP0 [agitata_c] + 2 H+0 [agitata_c] + PPi0 [agitata_c]
   Genes: agitata_NZ_KI912532_1_3502391_3501948 or agitata_NZ_KI912532_1_676148_675546

56. nucleoside triphosphate phosphohydrolase (agitata_NTP4_agitata_c), EC 3.6.1.15
   dGTP0 [agitata_c] + H2O0 [agitata_c] + 0.01 agitata_NTP4_agitata_c upper bound [fraction_reaction] → dGDP0 [agitata_c] + H+0 [agitata_c] + Phosphate0 [agitata_c]

57. 2'-Deoxyuridine 5'-diphosphate:oxidized-thioredoxin 2'-oxidoreductase (agitata_RNDR4_agitata_c), EC 1.17.4.1
   trdrd0 [agitata_c] + UDP0 [agitata_c] + 0.01 agitata_RNDR4_agitata_c lower bound [fraction_reaction] → dUDP0 [agitata_c] + H2O0 [agitata_c] + trdox0 [agitata_c]
   Genes: agitata_NZ_KI912532_1_3023472_3026126 and agitata_NZ_KI912532_1_3027192_3028181